Reactions with no subsystem in Coxiella burnetii Dugway 5J108-111 (part 2 of 2)
Subsystem of KBase model GCF_000017105.1, a genome-scale metabolic model of Coxiella burnetii Dugway 5J108-111. It holds 184 reactions and 149 genes.

90. 12-methyl-3-hydroxy-tetra-decanoyl-ACP hydro-lyase (rxn05377_c0), EC 4.2.1.0
   12-methyl-3-hydroxy-tetra-decanoyl-ACP -> H2O + 12-methyl-trans-tetra-dec-2-enoyl-ACP  (cytosol)

91. 12-methyl-trans-tetra-dec-2-enoyl-ACP:NAD+ oxidoreductase (A-specific) (rxn05437_c0), EC 1.3.1.0
   NADH + H+ + 12-methyl-trans-tetra-dec-2-enoyl-ACP -> NAD + 12-methyl-tetra-decanoyl-ACP  (cytosol)

92. 12-methyl-tetra-decanoyl-ACP:malonyl-[acyl-carrier-protein] C-acyltransferase (decarboxylating) (rxn05379_c0), EC 2.3.1.0
   Malonyl-acyl-carrierprotein- + 12-methyl-tetra-decanoyl-ACP -> CO2 + ACP + 14-methyl-3-oxo-hexa-decanoyl-ACP  (cytosol)
   Genes: CBUD_RS00800 and CBUD_RS07915 and CBUD_RS09635 and CBUD_RS07935

93. 14-methyl-3-oxo-hexa-decanoyl-ACP:NADP+ oxidoreductase (rxn05380_c0), EC 1.1.1.0
   NADPH + H+ + 14-methyl-3-oxo-hexa-decanoyl-ACP <-> NADP + 14-methyl-3-hydroxy-hexa-decanoyl-ACP  (cytosol)
   Genes: CBUD_RS10995 and CBUD_RS07925

94. 14-methyl-3-hydroxy-hexa-decanoyl-ACP hydro-lyase (rxn05381_c0), EC 4.2.1.0
   14-methyl-3-hydroxy-hexa-decanoyl-ACP -> H2O + 14-methyl-trans-hexa-dec-2-enoyl-ACP  (cytosol)

95. 14-methyl-trans-hexa-dec-2-enoyl-ACP:NADP+ oxidoreductase (A-specific) (rxn05382_c0), EC 1.3.1.0
   NADPH + H+ + 14-methyl-trans-hexa-dec-2-enoyl-ACP -> NADP + 14-methyl-hexa-decanoyl-ACP  (cytosol)

96. anteisoheptadecanoyl-lipoteichoic acid synthesis (n=24), linked, N-acetylglucosamine substituted (rxn10311_c0), EC 2.7.8.-
   24 UDP-N-acetylglucosamine + Anteisoheptadecanoyllipoteichoic acid (n=24), linked, unsubstituted <-> 24 UDP + Anteisoheptadecanoyllipoteichoic acid (n=24), linked, N-acetyl-D-glucosamine  (cytosol)
   Genes: CBUD_RS07650

97. citrate hydroxymutase (rxn00973_c0), EC 4.2.1.3
   Citrate <-> Isocitrate  (cytosol)
   Genes: CBUD_RS01425

98. DNA replication (rxn13783_c0)
   -> DNA replication  (cytosol)
   Genes: CBUD_RS10175 and CBUD_RS10450 and CBUD_RS03365 and CBUD_RS04900 and CBUD_RS07545 and CBUD_RS04905 and CBUD_RS07900 and CBUD_RS00010 and CBUD_RS07610 and CBUD_RS09110 and CBUD_RS00485 and CBUD_RS07620 and CBUD_RS00025 and CBUD_RS00220 and CBUD_RS10710 and CBUD_RS02000 and CBUD_RS00015 and CBUD_RS07695 and CBUD_RS07150

99. rxn12008 (rxn12008_c0), EC 2.5.1.-
   Isopentenyldiphosphate + all-trans-Heptaprenyl diphosphate -> PPi + H+ + Farnesylfarnesylgeraniol  (cytosol)
   Genes: CBUD_RS08460

100. aminopeptidase (rxn12637_c0), EC 3.4.13.18
   H2O + gly-asp-L <-> Glycine + L-Aspartate  (cytosol)
   Genes: CBUD_RS03055 or CBUD_RS08710 or CBUD_RS07470

101. Gly-Phe aminopeptidase (rxn12846_c0), EC 3.4.11.2
   H2O + Gly-Phe <-> Glycine + L-Phenylalanine  (cytosol)
   Genes: CBUD_RS03055 or CBUD_RS08710 or CBUD_RS07470

102. aminopeptidase (rxn12641_c0), EC 3.4.13.18
   H2O + L-alanylglycine <-> Glycine + L-Alanine  (cytosol)
   Genes: CBUD_RS03055 or CBUD_RS08710 or CBUD_RS07470

103. Gly-Try aminopeptidase (rxn12847_c0), EC 3.4.11.2
   H2O + Gly-Tyr <-> Glycine + L-Tyrosine  (cytosol)
   Genes: CBUD_RS03055 or CBUD_RS08710 or CBUD_RS07470

104. aminopeptidase (rxn12646_c0), EC 3.4.13.18
   H2O + Gly-Gln <-> Glycine + L-Glutamine  (cytosol)
   Genes: CBUD_RS03055 or CBUD_RS08710 or CBUD_RS07470

105. Gly-Cys aminopeptidase (rxn12844_c0), EC 3.4.11.2
   H2O + Gly-Cys <-> Glycine + L-Cysteine  (cytosol)
   Genes: CBUD_RS03055 or CBUD_RS08710 or CBUD_RS07470

106. methionyl aminopeptidase (rxn12634_c0)
   H2O + gly-glu-L <-> L-Glutamate + Glycine  (cytosol)
   Genes: CBUD_RS03055 or CBUD_RS08710 or CBUD_RS07470

107. 10-Formyltetrahydrofolate:L-glutamate ligase (ADP-forming) (rxn01210_c0), EC 6.3.2.12, 6.3.2.17
   ATP + L-Glutamate + 10-Formyltetrahydrofolate -> ADP + Phosphate + H+ + 10-Formyl-THF-L-glutamate  (cytosol)
   Genes: CBUD_RS04795

108. methionyl aminopeptidase (rxn12640_c0)
   H2O + ala-L-glu-L <-> L-Glutamate + L-Alanine  (cytosol)
   Genes: CBUD_RS03055 or CBUD_RS08710 or CBUD_RS07470

109. 4-Hydroxy-L-glutamate:2-oxoglutarate aminotransferase (rxn02339_c0), EC 2.6.1.23
   2-Oxoglutarate + 4-Hydroxy-L-glutamate <-> L-Glutamate + 4-Hydroxy-2-oxoglutarate  (cytosol)
   Genes: CBUD_RS07725

110. methionyl aminopeptidase (rxn12644_c0)
   H2O + ala-L-Thr-L <-> L-Alanine + L-Threonine  (cytosol)
   Genes: CBUD_RS03055 or CBUD_RS08710 or CBUD_RS07470

111. aminopeptidase (rxn12639_c0), EC 3.4.13.18
   H2O + Ala-Gln <-> L-Alanine + L-Glutamine  (cytosol)
   Genes: CBUD_RS03055 or CBUD_RS08710 or CBUD_RS07470

112. aminopeptidase (rxn12633_c0), EC 3.4.13.18
   H2O + ala-L-asp-L <-> L-Alanine + L-Aspartate  (cytosol)
   Genes: CBUD_RS03055 or CBUD_RS08710 or CBUD_RS07470

113. aminopeptidase (rxn12642_c0), EC 3.4.13.18
   H2O + Ala-His <-> L-Alanine + L-Histidine  (cytosol)
   Genes: CBUD_RS03055 or CBUD_RS08710 or CBUD_RS07470

114. methionyl aminopeptidase (rxn12636_c0)
   H2O + H+ + met-L-ala-L <-> L-Alanine + L-Methionine  (cytosol)
   Genes: CBUD_RS03055 or CBUD_RS08710 or CBUD_RS07470

115. aminopeptidase (rxn12635_c0), EC 3.4.13.18
   H2O + Gly-Met <-> Glycine + L-Methionine  (cytosol)
   Genes: CBUD_RS03055 or CBUD_RS08710 or CBUD_RS07470

116. Gly-Leu aminopeptidase (rxn12845_c0), EC 3.4.11.2
   H2O + Gly-Leu <-> Glycine + L-Leucine  (cytosol)
   Genes: CBUD_RS03055 or CBUD_RS08710 or CBUD_RS07470

117. methionyl aminopeptidase (rxn12645_c0)
   H2O + gly-asn-L <-> Glycine + L-Asparagine  (cytosol)
   Genes: CBUD_RS03055 or CBUD_RS08710 or CBUD_RS07470

118. isohexadecanoyl-phosphatidate cytidylyltransferase (rxn10225_c0), EC 2.7.7.41
   CTP + 1,2-diisohexadecanoyl-sn-glycerol 3-phosphate <-> PPi + H+ + CDP-1,2-diisohexadecanoylglycerol  (cytosol)
   Genes: CBUD_RS03090

119. isohexadecanoyl-CDPdiacylglycerol-serine O-phosphatidyltransferase (rxn10231_c0), EC 2.7.8.8
   L-Serine + CDP-1,2-diisohexadecanoylglycerol -> CMP + 2 H+ + Diisohexadecanoylphosphatidylserine  (cytosol)
   Genes: CBUD_RS10020

120. isohexadecanoyl-CDPdiacylglycerol:sn-glycerol-3-phosphate 3-phosphatidyltransferase (rxn10264_c0), EC 2.7.8.5
   Glycerol-3-phosphate + CDP-1,2-diisohexadecanoylglycerol <-> CMP + Diisohexadecanoylphosphatidylglycerophosphate  (cytosol)
   Genes: CBUD_RS05055

121. Methyltransferase (rxn11944_c0), EC 2.1.1.-
   S-Adenosyl-homocysteine + H+ + 5-Methyltetrahydropteroyltri-L-glutamate <-> S-Adenosyl-L-methionine + Tetrahydropteroyltri-L-glutamate  (cytosol)
   Genes: CBUD_RS10680

122. Spermidine synthase (rxn13085_c0)
   S-Adenosyl-L-methionine + Putrescine -> CO2 + 5-Methylthioadenosine + Spermidine  (cytosol)

123. S-Adenosyl-L-methionine hydrolase (rxn00125_c0), EC 3.3.1.2
   H+ + 5-Methylthioadenosine + L-Homoserine -> H2O + S-Adenosyl-L-methionine  (cytosol)

124. 4-methyl-pentanoyl-ACP:malonyl-[acyl-carrier-protein] C-acyltransferase (decarboxylating) (rxn05413_c0), EC 2.3.1.0
   Malonyl-acyl-carrierprotein- + 4-methyl-pentanoyl-ACP -> CO2 + ACP + 6-methyl-3-oxo-heptanoyl-ACP  (cytosol)
   Genes: CBUD_RS00800 and CBUD_RS07915 and CBUD_RS09635 and CBUD_RS07935

125. 6-methyl-3-oxo-heptanoyl-ACP:NADP+ oxidoreductase (rxn05414_c0), EC 1.1.1.0
   NADPH + H+ + 6-methyl-3-oxo-heptanoyl-ACP <-> NADP + 6-methyl-3-hydroxy-heptanoyl-ACP  (cytosol)
   Genes: CBUD_RS10995 and CBUD_RS07925

126. NAD kinase (dTTP) (rxn10060_c0), EC 2.7.1.23
   NAD + TTP <-> NADP + H+ + dTDP  (cytosol)
   Genes: CBUD_RS06945

127. palmitoyl-lipoteichoic acid synthesis (n=24), linked, N-acetylglucosamine substituted (rxn10307_c0), EC 2.7.8.-
   24 UDP-N-acetylglucosamine + Palmitoyllipoteichoic acid (n=24), linked, unsubstituted <-> 24 UDP + Palmitoyllipoteichoic acid (n=24), linked, N-acetyl-D-glucosamine  (cytosol)
   Genes: CBUD_RS07650

128. methionyl aminopeptidase (rxn12638_c0)
   H2O + gly-pro-L -> Glycine + L-Proline  (cytosol)
   Genes: CBUD_RS03055 or CBUD_RS08710 or CBUD_RS07470

129. (S)-2-methylbutanoyl-CoA:oxygen 2,3-oxidoreductase (rxn02268_c0), EC 1.3.99.2
   O2 + 2 2-Methylbutyryl-CoA <-> 2 H2O + 2 Tiglyl-CoA  (cytosol)
   Genes: CBUD_RS11250 and CBUD_RS07465 and CBUD_RS03910

130. FACOAL150(anteiso) (rxn05248_c0), EC 6.2.1.3
   ATP + CoA + fa4 -> PPi + AMP + fa4coa  (cytosol)
   Genes: CBUD_RS08775

131. isotetradecanoyl-phosphatidate cytidylyltransferase (rxn10222_c0), EC 2.7.7.41
   CTP + 1,2-diisotetradecanoyl-sn-glycerol 3-phosphate <-> PPi + H+ + CDP-1,2-diisotetradecanoylglycerol  (cytosol)
   Genes: CBUD_RS03090

132. isotetradecanoyl-CDPdiacylglycerol-serine O-phosphatidyltransferase (rxn10228_c0), EC 2.7.8.8
   L-Serine + CDP-1,2-diisotetradecanoylglycerol -> CMP + 2 H+ + Diisotetradecanoylphosphatidylserine  (cytosol)
   Genes: CBUD_RS10020

133. isotetradecanoyl-CDPdiacylglycerol:sn-glycerol-3-phosphate 3-phosphatidyltransferase (rxn10261_c0), EC 2.7.8.5
   Glycerol-3-phosphate + CDP-1,2-diisotetradecanoylglycerol <-> CMP + Diisotetradecanoylphosphatidylglycerophosphate  (cytosol)
   Genes: CBUD_RS05055

134. 6-methyl-heptanoyl-ACP:malonyl-[acyl-carrier-protein] C-acyltransferase (decarboxylating) (rxn05417_c0), EC 2.3.1.0
   Malonyl-acyl-carrierprotein- + 6-methyl-heptanoyl-ACP -> CO2 + ACP + 8-methyl-3-oxo-nonanoyl-ACP  (cytosol)
   Genes: CBUD_RS00800 and CBUD_RS09635 and CBUD_RS07935 and CBUD_RS07915

135. 8-methyl-3-oxo-nonanoyl-ACP:NADP+ oxidoreductase (rxn05418_c0), EC 1.1.1.0
   NADPH + H+ + 8-methyl-3-oxo-nonanoyl-ACP <-> NADP + 8-methyl-3-hydroxy-nonanoyl-ACP  (cytosol)
   Genes: CBUD_RS10995 and CBUD_RS07925

136. anteisopentadecanoyl-lipoteichoic acid synthesis (n=24), linked, N-acetylglucosamine substituted (rxn10314_c0), EC 2.7.8.-
   24 UDP-N-acetylglucosamine + Anteisopentadecanoyllipoteichoic acid (n=24), linked, unsubstituted <-> 24 UDP + Anteisopentadecanoyllipoteichoic acid (n=24), linked, N-acetyl-D-glucosamine  (cytosol)
   Genes: CBUD_RS07650

137. NCAIR synthetase and NCAIR mutase (rxn05229_c0)
   ATP + H2CO3 + AIR -> ADP + Phosphate + H+ + 5'-Phosphoribosyl-4-carboxy-5-aminoimidazole  (cytosol)
   Genes: CBUD_RS10460

138. 4-amino-5-hydroxymethyl-2-methylpyrimidine synthetase (rxn09997_c0)
   H2O + AIR <-> 0.5 O2 + Phosphate + H+ + Glycolaldehyde + Toxopyrimidine  (cytosol)
   Genes: CBUD_RS08750

139. Acetyl-CoA:carbon-dioxide ligase (ADP-forming) (rxn06673_c0), EC 6.4.1.2
   Acetyl-CoA + Carboxybiotin-carboxyl-carrier protein -> Malonyl-CoA + Holo-[carboxylase]  (cytosol)
   Genes: CBUD_RS02400 and CBUD_RS04790

140. guanylate kinase (GMP:dATP) (rxn09562_c0)
   H+ + dATP + GMP <-> GDP + dADP  (cytosol)
   Genes: CBUD_RS08900

141. RNA transcription (rxn13784_c0)
   -> RNA transcription  (cytosol)
   Genes: CBUD_RS02830 and CBUD_RS09295 and CBUD_RS01020 and CBUD_RS09300 and CBUD_RS00280 and CBUD_RS01995 and CBUD_RS09140 and CBUD_RS02435 and CBUD_RS08175

142. Ferrocytochrome-c:oxygen oxidoreductase (rxn00058_c0), EC 1.7.2.1, 1.9.3.1
   O2 + 4 H+ + 4 Cytochrome c2+ <-> 2 H2O + 4 Cytochrome c3+  (cytosol)
   Genes: CBUD_RS05260

143. aminopeptidase (rxn12643_c0), EC 3.4.13.18
   H2O + Ala-Leu -> L-Alanine + L-Leucine  (cytosol)
   Genes: CBUD_RS03055 or CBUD_RS08710 or CBUD_RS07470

144. FACOAL170(anteiso) (rxn05251_c0), EC 6.2.1.3
   ATP + CoA + fa12 -> PPi + AMP + fa12coa  (cytosol)
   Genes: CBUD_RS08775

145. 2-octaprenyl-6-methoxyphenol hydroxylase (rxn12224_c0)
   O2 + 2-Octaprenyl-6-methoxyphenol -> H2O + 2-Octaprenyl-6-methoxy-1,4-benzoquinone  (cytosol)
   Genes: CBUD_RS10120

146. Protein biosynthesis (rxn13782_c0)
   -> Protein biosynthesis  (cytosol)
   Genes: CBUD_RS07080 and CBUD_RS02405 and CBUD_RS09255 and CBUD_RS01275 and CBUD_RS02625 and CBUD_RS01025 and CBUD_RS08955 and CBUD_RS02615 and CBUD_RS09215 and CBUD_RS07535 and CBUD_RS09225 and CBUD_RS02685 and CBUD_RS08950 and CBUD_RS06690 and CBUD_RS04945 and CBUD_RS09270 and CBUD_RS08410 and CBUD_RS09195 and CBUD_RS09185 and CBUD_RS09190 and CBUD_RS09310 and CBUD_RS09445 and CBUD_RS04860 and CBUD_RS09205 and CBUD_RS09155 and CBUD_RS07945 and CBUD_RS09320 and CBUD_RS09240 and CBUD_RS08435 and CBUD_RS09285 and CBUD_RS07100 and CBUD_RS01045 and CBUD_RS01040 and CBUD_RS08240 and CBUD_RS09315 and CBUD_RS04580 and CBUD_RS02145 and CBUD_RS09260 and CBUD_RS09565 and CBUD_RS09145 and CBUD_RS07070 and CBUD_RS09180 and CBUD_RS09265 and CBUD_RS08165 and CBUD_RS10435 and CBUD_RS02620 and CBUD_RS04375 and CBUD_RS09200 and CBUD_RS09210 and CBUD_RS08180 and CBUD_RS02010 and CBUD_RS09250 and CBUD_RS07075 and CBUD_RS09235 and CBUD_RS03065 and CBUD_RS09290 and CBUD_RS09175 and CBUD_RS09135 and CBUD_RS09230 and CBUD_RS08385 and CBUD_RS09150 and CBUD_RS09170 and CBUD_RS04650 and CBUD_RS06415 and CBUD_RS10495 and CBUD_RS01280 and CBUD_RS09220 and CBUD_RS09245 and CBUD_RS10685 and CBUD_RS01540 and CBUD_RS04665 and CBUD_RS07090 and CBUD_RS04655 and CBUD_RS08430

147. 12-methyl-tridecanoyl-ACP:malonyl-[acyl-carrier-protein] C-acyltransferase (decarboxylating) (rxn05429_c0), EC 2.3.1.0
   Malonyl-acyl-carrierprotein- + 12-methyl-tridecanoyl-ACP -> CO2 + ACP + 14-methyl-3-oxo-pentadecanoyl-ACP  (cytosol)
   Genes: CBUD_RS00800 and CBUD_RS07915 and CBUD_RS09635 and CBUD_RS07935

148. 14-methyl-3-oxo-pentadecanoyl-ACP:NADP+ oxidoreductase (rxn05430_c0), EC 1.1.1.0
   NADPH + H+ + 14-methyl-3-oxo-pentadecanoyl-ACP <-> NADP + 14-methyl-3-hydroxy-pentadecanoyl-ACP  (cytosol)
   Genes: CBUD_RS10995 and CBUD_RS07925

149. anteisopentadecanoyl-phosphatidate cytidylyltransferase (rxn10224_c0), EC 2.7.7.41
   CTP + 1,2-dianteisopentadecanoyl-sn-glycerol 3-phosphate <-> PPi + H+ + CDP-1,2-dianteisopentadecanoylglycerol  (cytosol)
   Genes: CBUD_RS03090

150. anteisopentadecanoyl-CDPdiacylglycerol-serine O-phosphatidyltransferase (rxn10230_c0), EC 2.7.8.8
   L-Serine + CDP-1,2-dianteisopentadecanoylglycerol -> CMP + 2 H+ + Dianteisopentadecanoylphosphatidylserine  (cytosol)
   Genes: CBUD_RS10020

151. anteisopentadecanoyl-CDPdiacylglycerol:sn-glycerol-3-phosphate 3-phosphatidyltransferase (rxn10263_c0), EC 2.7.8.5
   Glycerol-3-phosphate + CDP-1,2-dianteisopentadecanoylglycerol <-> CMP + Dianteisopentadecanoylphosphatidylglycerophosphate  (cytosol)
   Genes: CBUD_RS05055

152. Adenosine 3',5'-bisphosphate 3'-phosphohydrolase (rxn00137_c0), EC 3.1.3.7
   H2O + Adenosine 3-5-bisphosphate -> Phosphate + AMP  (cytosol)
   Genes: CBUD_RS03595 and CBUD_RS07345

153. 3-Oxooctodecanoyl-ACP:malonyl-[acyl-carrier-protein] C-acyltransferase (decarboxylating) (rxn05460_c0), EC 2.3.1.0
   hexadecanoyl-acp + Malonyl-acyl-carrierprotein- -> CO2 + ACP + 3-Oxooctodecanoyl-ACP  (cytosol)
   Genes: CBUD_RS00800 and CBUD_RS09635 and CBUD_RS07935 and CBUD_RS07915

154. 3-Hydroxyoctodecanoyl-ACP:NADP+ oxidoreductase (rxn05461_c0), EC 1.1.1.0
   NADPH + H+ + 3-Oxooctodecanoyl-ACP <-> NADP + 3-Hydroxyoctodecanoyl-ACP  (cytosol)
   Genes: CBUD_RS10995 and CBUD_RS07925

155. isopentadecanoyl-lipoteichoic acid synthesis (n=24), linked, N-acetylglucosamine substituted (rxn10313_c0), EC 2.7.8.-
   24 UDP-N-acetylglucosamine + Isopentadecanoyllipoteichoic acid (n=24), linked, unsubstituted <-> 24 UDP + Isopentadecanoyllipoteichoic acid (n=24), linked, N-acetyl-D-glucosamine  (cytosol)
   Genes: CBUD_RS07650

156. rxn04132 (rxn04132_c0)
   H2O + 5-Hydroxyisourate -> CO2 + H+ + (R)-Allantoin  (cytosol)

157. D-glucose aldose-ketose-isomerase (rxn00223_c0), EC 5.3.1.5
   D-Glucose <-> D-Fructose  (cytosol)
   Genes: CBUD_RS08680

158. D-mannose-6-phosphate aldose-ketose-isomerase (rxn00559_c0), EC 5.3.1.8
   D-mannose-6-phosphate <-> D-fructose-6-phosphate  (cytosol)
   Genes: CBUD_RS03445

159. D-glucose-6-phosphate aldose-ketose-isomerase (rxn00558_c0), EC 5.3.1.9
   D-glucose-6-phosphate <-> D-fructose-6-phosphate  (cytosol)
   Genes: CBUD_RS04565

160. isoheptadecanoyl-lipoteichoic acid synthesis (n=24), linked, N-acetylglucosamine substituted (rxn10310_c0), EC 2.7.8.-
   24 UDP-N-acetylglucosamine + Isoheptadecanoyllipoteichoic acid (n=24), linked, unsubstituted <-> 24 UDP + Isoheptadecanoyllipoteichoic acid (n=24), linked, N-acetyl-D-glucosamine  (cytosol)
   Genes: CBUD_RS07650

161. FACOAL140(ISO) (rxn05247_c0), EC 6.2.1.3
   ATP + CoA + fa1 -> PPi + AMP + fa1coa  (cytosol)
   Genes: CBUD_RS08775

162. glycerol-3-phosphate: acyl-coa acyltransferase (16:0) (rxn10202_c0), EC 2.3.1.15
   H+ + Glycerol-3-phosphate + Palmitoyl-CoA -> CoA + 1-hexadecanoyl-sn-glycerol 3-phosphate  (cytosol)
   Genes: CBUD_RS07940 and CBUD_RS06650

163. FACOAL170(ISO) (rxn05252_c0), EC 6.2.1.3
   ATP + CoA + fa11 -> PPi + AMP + fa11coa  (cytosol)
   Genes: CBUD_RS08775

164. stearoyl-lipoteichoic acid synthesis (n=24), linked, N-acetylglucosamine substituted (rxn10309_c0), EC 2.7.8.-
   24 UDP-N-acetylglucosamine + Stearoyllipoteichoic acid (n=24), linked, unsubstituted <-> 24 UDP + Stearoyllipoteichoic acid (n=24), linked, N-acetyl-D-glucosamine  (cytosol)
   Genes: CBUD_RS07650

165. FACOAL150(ISO) (rxn05249_c0), EC 6.2.1.3
   ATP + CoA + fa3 -> PPi + AMP + fa3coa  (cytosol)
   Genes: CBUD_RS08775

166. isopentadecanoyl-phosphatidate cytidylyltransferase (rxn10223_c0), EC 2.7.7.41
   CTP + 1,2-diisopentadecanoyl-sn-glycerol 3-phosphate <-> PPi + H+ + CDP-1,2-diisopentadecanoylglycerol  (cytosol)
   Genes: CBUD_RS03090

167. isopentadecanoyl-CDPdiacylglycerol:sn-glycerol-3-phosphate 3-phosphatidyltransferase (rxn10262_c0), EC 2.7.8.5
   Glycerol-3-phosphate + CDP-1,2-diisopentadecanoylglycerol <-> CMP + Diisopentadecanoylphosphatidylglycerophosphate  (cytosol)
   Genes: CBUD_RS05055

168. isopentadecanoyl-CDPdiacylglycerol-serine O-phosphatidyltransferase (rxn10229_c0), EC 2.7.8.8
   L-Serine + CDP-1,2-diisopentadecanoylglycerol -> CMP + 2 H+ + Diisopentadecanoylphosphatidylserine  (cytosol)
   Genes: CBUD_RS10020

169. Dihydrolipoamide:NAD+ oxidoreductase (rxn01241_c0), EC 1.8.1.4
   NAD + Dihydrolipoamide <-> NADH + H+ + Lipoamide  (cytosol)
   Genes: CBUD_RS08080

170. isohexadecanoyl-lipoteichoic acid synthesis (n=24), linked, N-acetylglucosamine substituted (rxn10315_c0), EC 2.7.8.-
   24 UDP-N-acetylglucosamine + Isohexadecanoyllipoteichoic acid (n=24), linked, unsubstituted <-> 24 UDP + Isohexadecanoyllipoteichoic acid (n=24), linked, N-acetyl-D-glucosamine  (cytosol)
   Genes: CBUD_RS07650

171. rxn04133 (rxn04133_c0)
   H2O + 5-Hydroxyisourate -> CO2 + H+ + Allantoin  (cytosol)

172. Nomega,Nomega'-dimethyl-L-arginine dimethylamidohydrolase (rxn01819_c0), EC 3.5.3.18
   H2O + NG,NG-Dimethyl-L-arginine -> Citrulline + (CH3)2NH  (cytosol)
   Genes: CBUD_RS09065

173. 8-methyl-nonanoyl-ACP:malonyl-[acyl-carrier-protein] C-acyltransferase (decarboxylating) (rxn05421_c0), EC 2.3.1.0
   Malonyl-acyl-carrierprotein- + 8-methyl-nonanoyl-ACP -> CO2 + ACP + 10-methyl-3-oxo-undecanoyl-ACP  (cytosol)
   Genes: CBUD_RS00800 and CBUD_RS07915 and CBUD_RS09635 and CBUD_RS07935

174. 10-methyl-3-oxo-undecanoyl-ACP:NADP+ oxidoreductase (rxn05422_c0), EC 1.1.1.0
   NADPH + H+ + 10-methyl-3-oxo-undecanoyl-ACP <-> NADP + 10-methyl-3-hydroxy-undecanoyl-ACP  (cytosol)
   Genes: CBUD_RS10995 and CBUD_RS07925

175. myristoyl-lipoteichoic acid synthesis (n=24), linked, N-acetylglucosamine substituted (rxn10308_c0), EC 2.7.8.-
   24 UDP-N-acetylglucosamine + Myristoyllipoteichoic acid (n=24), linked, unsubstituted <-> 24 UDP + Myristoyllipoteichoic acid (n=24), linked, N-acetyl-D-glucosamine  (cytosol)
   Genes: CBUD_RS07650

176. protein-dithiol:NADP+ oxidoreductase (rxn06526_c0), EC 1.8.1.8
   NADP + Protein dithiol <-> NADPH + H+ + Protein disulfide  (cytosol)
   Genes: CBUD_RS01405

177. isotetradecanoyl-lipoteichoic acid synthesis (n=24), linked, N-acetylglucosamine substituted (rxn10312_c0), EC 2.7.8.-
   24 UDP-N-acetylglucosamine + Isotetradecanoyllipoteichoic acid (n=24), linked, unsubstituted <-> 24 UDP + Isotetradecanoyllipoteichoic acid (n=24), linked, N-acetyl-D-glucosamine  (cytosol)
   Genes: CBUD_RS07650

178. 10-methyl-undecanoyl-ACP:malonyl-[acyl-carrier-protein] C-acyltransferase (decarboxylating) (rxn05425_c0), EC 2.3.1.0
   Malonyl-acyl-carrierprotein- + 10-methyl-undecanoyl-ACP -> CO2 + ACP + 12-methyl-3-oxo-tridecanoyl-ACP  (cytosol)
   Genes: CBUD_RS00800 and CBUD_RS07915 and CBUD_RS09635 and CBUD_RS07935

179. 12-methyl-3-oxo-tridecanoyl-ACP:NADP+ oxidoreductase (rxn05426_c0), EC 1.1.1.0
   NADPH + H+ + 12-methyl-3-oxo-tridecanoyl-ACP <-> NADP + 12-methyl-3-hydroxy-tridecanoyl-ACP  (cytosol)
   Genes: CBUD_RS10995 and CBUD_RS07925

180. menaquinone biosynthesis protein-related (rxn04675_c0), EC 2.5.1.64, 4.1.1.71, 4.1.3.-
   2-Oxoglutarate + H+ + Isochorismate -> CO2 + Pyruvate + SHCHC  (cytosol)

181. 2-Methylpropanoyl-CoA CoA-carbonylmutase (rxn00877_c0), EC 5.4.99.13
   Butyryl-CoA -> Isobutyryl-CoA  (cytosol)

182. 2-Methylpropanoyl-CoA:oxygen 2,3-oxidoreductase (rxn01923_c0), EC 1.3.99.2
   O2 + 2 Isobutyryl-CoA -> 2 H2O + 2 Methacrylyl-CoA  (cytosol)
   Genes: CBUD_RS11250 and CBUD_RS07465 and CBUD_RS03910

183. peptide-methionine:thioredoxin-disulfide S-oxidoreductase (rxn07438_c0), EC 1.8.4.12
   H2O + trdox + Peptide-L-methionine <-> trdrd + Peptide-L-methionine (R)-S-oxide  (cytosol)
   Genes: CBUD_RS06990

184. hydrogen peroxide reductase (thioredoxin) (rxn09296_c0), EC 1.11.1.-
   H2O2 + trdrd -> 2 H2O + trdox  (cytosol)
   Genes: CBUD_RS10880 and CBUD_RS08115